A KEGG organism pathway
Organism: Sphingomonas sp. So64.6b (Prokaryotes > Bacteria > Alphaproteobacteria > Sphingomonas)
Projected from a reference pathway through KEGG orthologs, so not all of it need apply to this organism.
Only part of this genome's gene assignments is listed here. (part 2 of 3)

Reaction sequence 20 (genes listed for only part of it)
3) N-Acetyl-L-glutamate 5-phosphate <=> N-Acetyl-L-glutamate 5-semialdehyde. N-Acetyl-L-glutamate 5-semialdehyde + Orthophosphate + NADP+ <=> N-Acetyl-L-glutamate 5-phosphate + NADPH + H+ (R03443, EC 1.2.1.38). Catalysed by N-acetyl-gamma-glutamyl-phosphate reductase: argC (G4G27_07450).
4) N-Acetyl-L-glutamate 5-semialdehyde <=> N-Acetylornithine. Reaction R02283.
5) N-Acetylornithine <=> L-Ornithine. N-Acetylornithine + H2O <=> Acetate + L-Ornithine (R00669, EC 3.5.1.16). Catalysed by acetylornithine deacetylase: argE (G4G27_17030).

Reaction sequence 21 (genes listed for only part of it)
1) IMP <=> Xanthosine 5'-phosphate. Reaction R01130.
2) Xanthosine 5'-phosphate <=> GMP. ATP + Xanthosine 5'-phosphate + Ammonia <=> AMP + Diphosphate + GMP (R01230, EC 6.3.5.2). Catalysed by GMP synthase (glutamine-hydrolysing): guaA (G4G27_12420). Alternatively: ATP + Xanthosine 5'-phosphate + L-Glutamine + H2O <=> AMP + Diphosphate + GMP + L-Glutamate (R01231, EC 6.3.5.2). Catalysed by GMP synthase (glutamine-hydrolysing): guaA.
3) GMP <=> GDP. Reaction R00332.
4) GDP <=> GTP. ATP + GDP <=> ADP + GTP (R00330, EC 2.7.4.6). Catalysed by nucleoside-diphosphate kinase: ndk.

Reaction sequence 22 (genes listed for only part of it)
1) Sedoheptulose 7-phosphate <=> D-glycero-beta-D-manno-Heptose 7-phosphate. Reaction R05645.
2) D-glycero-beta-D-manno-Heptose 7-phosphate <=> D-glycero-beta-D-manno-Heptose 1,7-bisphosphate. ATP + D-glycero-beta-D-manno-Heptose 7-phosphate <=> ADP + D-glycero-beta-D-manno-Heptose 1,7-bisphosphate (R05646, EC 2.7.1.167). Catalysed by D-beta-D-heptose 7-phosphate kinase / D-beta-D-heptose 1-phosphate adenosyltransferase: rfaE2 (G4G27_01965).
3) D-glycero-beta-D-manno-Heptose 1,7-bisphosphate <=> D-glycero-beta-D-manno-Heptose 1-phosphate. Reaction R05647.
4) D-glycero-beta-D-manno-Heptose 1-phosphate <=> ADP-D-glycero-beta-D-manno-heptose. ATP + D-glycero-beta-D-manno-Heptose 1-phosphate <=> Diphosphate + ADP-D-glycero-beta-D-manno-heptose (R05644, EC 2.7.7.70). Catalysed by D-beta-D-heptose 7-phosphate kinase / D-beta-D-heptose 1-phosphate adenosyltransferase: rfaE2.
5) ADP-D-glycero-beta-D-manno-heptose <=> ADP-L-glycero-beta-D-manno-heptose (R05176, EC 5.1.3.20). Catalysed by ADP-L-glycero-D-manno-heptose 6-epimerase: rfaD (G4G27_01960).

Reaction sequence 23 (genes listed for only part of it)
1) Sulfate <=> Adenylyl sulfate. ATP + Sulfate <=> Diphosphate + Adenylyl sulfate (R00529, EC 2.7.7.4). Catalysed by bifunctional enzyme CysN/CysC: cysN (G4G27_06125); sulfate adenylyltransferase subunit 2: cysD (G4G27_06130).
2) Adenylyl sulfate <=> 3'-Phosphoadenylyl sulfate. ATP + Adenylyl sulfate <=> ADP + 3'-Phosphoadenylyl sulfate (R00509, EC 2.7.1.25). Catalysed by bifunctional enzyme CysN/CysC: cysN.
3) 3'-Phosphoadenylyl sulfate <=> Sulfite. Thioredoxin + 3'-Phosphoadenylyl sulfate <=> Thioredoxin disulfide + Sulfite + Adenosine 3',5'-bisphosphate (R02021, EC 1.8.4.8). Catalysed by phosphoadenosine phosphosulfate reductase: G4G27_05235.
4) Sulfite <=> Hydrogen sulfide. Reaction R00858 or R00859.

Reaction sequence 24 (genes listed for only part of it)
1) 3,4-Dihydroxyphenylacetate <=> 2-Hydroxy-5-carboxymethylmuconate semialdehyde. Reaction R03303.
2) 2-Hydroxy-5-carboxymethylmuconate semialdehyde <=> 5-Carboxymethyl-2-hydroxymuconate. 2-Hydroxy-5-carboxymethylmuconate semialdehyde + NAD+ + H2O <=> 5-Carboxymethyl-2-hydroxymuconate + NADH + H+ (R04418, EC 1.2.1.60). Catalysed by 5-carboxymethyl-2-hydroxymuconic-semialdehyde dehydrogenase: hpaE (G4G27_17045).
3) 5-Carboxymethyl-2-hydroxymuconate <=> 5-Carboxy-2-oxohept-3-enedioate. Reaction R04379.
4) 5-Carboxy-2-oxohept-3-enedioate <=> 2-Hydroxyhepta-2,4-dienedioate. 5-Carboxy-2-oxohept-3-enedioate <=> 2-Hydroxyhepta-2,4-dienedioate + CO2 (R04380, EC 4.1.1.68). Catalysed by 5-oxopent-3-ene-1,2,5-tricarboxylate decarboxylase / 2-hydroxyhepta-2,4-diene-1,7-dioate isomerase: G4G27_17050.
5) 2-Hydroxyhepta-2,4-dienedioate <=> 2-Oxohept-3-enedioate. 2-Oxohept-3-enedioate <=> 2-Hydroxyhepta-2,4-dienedioate (R04134, EC 5.3.3.-). Catalysed by 5-oxopent-3-ene-1,2,5-tricarboxylate decarboxylase / 2-hydroxyhepta-2,4-diene-1,7-dioate isomerase: G4G27_17050.

Reaction sequence 25 (genes listed for only part of it)
1) Pyruvate <=> (R)-2-Methylmalate. Reaction R07399.
2) (R)-2-Methylmalate <=> 2-Methylmaleate. (R)-2-Methylmalate <=> 2-Methylmaleate + H2O (R03896, EC 4.2.1.35). Catalysed by 3-isopropylmalate/(R)-2-methylmalate dehydratase large subunit: leuC; 3-isopropylmalate/(R)-2-methylmalate dehydratase small subunit: leuD.
3) 2-Methylmaleate <=> D-erythro-3-Methylmalate. 2-Methylmaleate + H2O <=> D-erythro-3-Methylmalate (R03898, EC 4.2.1.35). Catalysed by 3-isopropylmalate/(R)-2-methylmalate dehydratase large subunit: leuC; 3-isopropylmalate/(R)-2-methylmalate dehydratase small subunit: leuD.
4) D-erythro-3-Methylmalate <=> 2-Oxobutanoate. 2-Oxobutanoate + CO2 + NADH + H+ <=> D-erythro-3-Methylmalate + NAD+ (R00994, EC 1.1.1.85). Catalysed by 3-isopropylmalate dehydrogenase: leuB.

Reaction sequence 26 (genes listed for only part of it)
1) Glycine + Lipoylprotein <=> [Protein]-S8-aminomethyldihydrolipoyllysine + CO2. Reaction R03425.
2) [Protein]-S8-aminomethyldihydrolipoyllysine + Tetrahydrofolate <=> Dihydrolipoylprotein + 5,10-Methylenetetrahydrofolate + Ammonia (R04125, EC 2.1.2.10). Catalysed by glycine cleavage system T protein (aminomethyltransferase): gcvT (G4G27_12695).
3) Dihydrolipoylprotein <=> Lipoylprotein. Dihydrolipoylprotein + NAD+ <=> Lipoylprotein + NADH + H+ (R03815, EC 1.8.1.4). Catalysed by dihydrolipoyl dehydrogenase: lpdA.
4) From the substrate of step 2: Glycine + Tetrahydrofolate <=> Ammonia + 5,10-Methylenetetrahydrofolate. Glycine + Tetrahydrofolate + NAD+ <=> 5,10-Methylenetetrahydrofolate + Ammonia + CO2 + NADH + H+ (R01221, EC 1.4.1.27). Catalysed by dihydrolipoyl dehydrogenase: lpdA; glycine cleavage system T protein (aminomethyltransferase): gcvT; glycine cleavage system H protein: gcvH (G4G27_12690).

Reaction sequence 27 (genes listed for only part of it)
1) Glycine + NAD+ <=> ADP-5-ethyl-4-methylthiazole-2-carboxylate. Reaction R12026.
2) ADP-5-ethyl-4-methylthiazole-2-carboxylate <=> 2-(2-Carboxy-4-methylthiazol-5-yl)ethyl phosphate. Reaction R10711.
3) New starting compound: Aminoimidazole ribotide <=> 4-Amino-2-methyl-5-(phosphooxymethyl)pyrimidine. Aminoimidazole ribotide + S-Adenosyl-L-methionine <=> 4-Amino-2-methyl-5-(phosphooxymethyl)pyrimidine + 5'-Deoxyadenosine + L-Methionine + Formate + CO (R03472, EC 4.1.99.17). Catalysed by phosphomethylpyrimidine synthase: thiC (G4G27_19575).
4) 4-Amino-2-methyl-5-(phosphooxymethyl)pyrimidine <=> 4-Amino-5-hydroxymethyl-2-methylpyrimidine diphosphate. Reaction R04509.
5) 4-Amino-5-hydroxymethyl-2-methylpyrimidine diphosphate + 2-(2-Carboxy-4-methylthiazol-5-yl)ethyl phosphate <=> Thiamin monophosphate. 4-Amino-5-hydroxymethyl-2-methylpyrimidine diphosphate + 2-(2-Carboxy-4-methylthiazol-5-yl)ethyl phosphate <=> Thiamin monophosphate + Diphosphate + CO2 (R10712, EC 2.5.1.3). Catalysed by thiamine-phosphate pyrophosphorylase: thiE (G4G27_10140).
6) Thiamin monophosphate <=> Thiamin diphosphate. ATP + Thiamin monophosphate <=> ADP + Thiamin diphosphate (R00617, EC 2.7.4.16). Catalysed by thiamine-monophosphate kinase: thiL (G4G27_21410).

Reaction sequence 28 (genes listed for only part of it)
1) Ammonia <=> L-Glutamine. ATP + L-Glutamate + Ammonia <=> ADP + Orthophosphate + L-Glutamine (R00253, EC 6.3.1.2). Catalysed by glutamine synthetase: glnA (G4G27_04685).
2) L-Glutamine <=> Carbamoyl phosphate. 2 ATP + L-Glutamine + HCO3- + H2O <=> 2 ADP + Orthophosphate + L-Glutamate + Carbamoyl phosphate (R00575, EC 6.3.5.5). Catalysed by carbamoyl-phosphate synthase large subunit: carB (G4G27_09760); carbamoyl-phosphate synthase small subunit: carA (G4G27_09780).
3) Carbamoyl phosphate <=> L-Citrulline. Carbamoyl phosphate + L-Ornithine <=> Orthophosphate + L-Citrulline (R01398, EC 2.1.3.3). Catalysed by ornithine carbamoyltransferase: argF (G4G27_12945).
4) L-Citrulline <=> N-(L-Arginino)succinate. Reaction R01954.
5) N-(L-Arginino)succinate <=> L-Arginine. Reaction R01086.
6) L-Arginine <=> CO2 + Ammonia. Reaction R13308.

Further reactions
  3-Oxopalmitoyl-CoA <=> Tetradecanoyl-CoA + Acetyl-CoA. Tetradecanoyl-CoA + Acetyl-CoA <=> CoA + 3-Oxopalmitoyl-CoA (R03991, EC 2.3.1.16). Catalysed by acetyl-CoA acyltransferase: G4G27_04545.
  3-Oxotetradecanoyl-CoA <=> Lauroyl-CoA + Acetyl-CoA. Lauroyl-CoA + Acetyl-CoA <=> CoA + 3-Oxotetradecanoyl-CoA (R03858, EC 2.3.1.16). Catalysed by acetyl-CoA acyltransferase: G4G27_04545.
  3-Oxododecanoyl-CoA <=> Decanoyl-CoA + Acetyl-CoA. Decanoyl-CoA + Acetyl-CoA <=> CoA + 3-Oxododecanoyl-CoA (R04742, EC 2.3.1.16). Catalysed by acetyl-CoA acyltransferase: G4G27_04545.
  3-Oxodecanoyl-CoA <=> Octanoyl-CoA + Acetyl-CoA. Octanoyl-CoA + Acetyl-CoA <=> CoA + 3-Oxodecanoyl-CoA (R03778, EC 2.3.1.16). Catalysed by acetyl-CoA acyltransferase: G4G27_04545.
  3-Oxooctanoyl-CoA <=> Hexanoyl-CoA + Acetyl-CoA. Hexanoyl-CoA + Acetyl-CoA <=> CoA + 3-Oxooctanoyl-CoA (R04747, EC 2.3.1.16). Catalysed by acetyl-CoA acyltransferase: G4G27_04545.
  3-Oxohexanoyl-CoA <=> Butanoyl-CoA + Acetyl-CoA. Acetyl-CoA + Butanoyl-CoA <=> CoA + 3-Oxohexanoyl-CoA (R01177, EC 2.3.1.16). Catalysed by acetyl-CoA acyltransferase: G4G27_04545.
  Acetoacetyl-CoA <=> Acetyl-CoA. 2 Acetyl-CoA <=> CoA + Acetoacetyl-CoA (R00238, EC 2.3.1.16). Catalysed by acetyl-CoA acyltransferase: G4G27_04545.
  Acetyl-CoA <=> Malonyl-CoA. ATP + Acetyl-CoA + HCO3- <=> ADP + Orthophosphate + Malonyl-CoA (R00742, EC 6.4.1.2). Catalysed by acetyl-CoA carboxylase, biotin carboxylase subunit: accC (G4G27_12170); acetyl-CoA carboxylase biotin carboxyl carrier protein: accB (G4G27_12165).
  (R)-Methylmalonyl-CoA <=> Succinyl-CoA (R00833, EC 5.4.99.2). Catalysed by methylmalonyl-CoA mutase: scpA (G4G27_01135).
  3-Oxo-OPC8-CoA <=> OPC6-CoA. OPC6-CoA + Acetyl-CoA <=> CoA + 3-Oxo-OPC8-CoA (R07891, EC 2.3.1.16). Catalysed by acetyl-CoA acyltransferase: G4G27_04545.
  3-Oxo-OPC6-CoA <=> OPC4-CoA. OPC4-CoA + Acetyl-CoA <=> CoA + 3-Oxo-OPC6-CoA (R07895, EC 2.3.1.16). Catalysed by acetyl-CoA acyltransferase: G4G27_04545.
  3-Oxo-OPC4-CoA <=> (+)-7-Isojasmonic acid CoA. (+)-7-Isojasmonic acid CoA + Acetyl-CoA <=> CoA + 3-Oxo-OPC4-CoA (R07899, EC 2.3.1.16). Catalysed by acetyl-CoA acyltransferase: G4G27_04545.
  Phosphoenolpyruvate <=> Oxaloacetate. Orthophosphate + Oxaloacetate <=> H2O + Phosphoenolpyruvate + CO2 (R00345, EC 4.1.1.31). Catalysed by phosphoenolpyruvate carboxylase: ppc (G4G27_20435).
  2-Oxoglutarate <=> L-Glutamate. L-Glutamate + NADP+ + H2O <=> 2-Oxoglutarate + Ammonia + NADPH + H+ (R00248, EC 1.4.1.13). Catalysed by glutamate synthase (NADPH) large chain: gltB (G4G27_16490).
  Sedoheptulose 1,7-bisphosphate <=> Sedoheptulose 7-phosphate. Sedoheptulose 1,7-bisphosphate + H2O <=> Sedoheptulose 7-phosphate + Orthophosphate (R01845, EC 3.1.3.11, 3.1.3.37). Catalysed by fructose-1,6-bisphosphatase II / sedoheptulose-1,7-bisphosphatase: glpX.
  6-(Hydroxymethyl)-7,8-dihydropterin <=> 6-Hydroxymethyl-7,8-dihydropterin diphosphate. ATP + 6-(Hydroxymethyl)-7,8-dihydropterin <=> AMP + 6-Hydroxymethyl-7,8-dihydropterin diphosphate (R03503, EC 2.7.6.3). Catalysed by 2-amino-4-hydroxy-6-hydroxymethyldihydropteridine diphosphokinase: folK (G4G27_20590).
  6-(Hydroxymethyl)-7,8-dihydropterin <=> Dihydropteroate. 6-(Hydroxymethyl)-7,8-dihydropterin + 4-Aminobenzoate <=> Dihydropteroate + H2O (R03066, EC 2.5.1.15). Catalysed by dihydropteroate synthase: folP (G4G27_22820).
  6-Hydroxymethyl-7,8-dihydropterin diphosphate <=> Dihydropteroate. 6-Hydroxymethyl-7,8-dihydropterin diphosphate + 4-Aminobenzoate <=> Diphosphate + Dihydropteroate (R03067, EC 2.5.1.15). Catalysed by dihydropteroate synthase: folP.
  S-Adenosyl-L-methionine <=> S-Adenosylmethioninamine. S-Adenosyl-L-methionine + H+ <=> S-Adenosylmethioninamine + CO2 (R00178, EC 4.1.1.50). Catalysed by S-adenosylmethionine decarboxylase: speD (G4G27_05705).
  Uroporphyrinogen III <=> Precorrin 2. 2 S-Adenosyl-L-methionine + Uroporphyrinogen III <=> 2 S-Adenosyl-L-homocysteine + Precorrin 2 (R03194, EC 2.1.1.107). Catalysed by uroporphyrin-III C-methyltransferase: cobA (G4G27_02285).
  5'-Phosphoribosyl-N-formylglycinamide <=> 2-(Formamido)-N1-(5'-phosphoribosyl)acetamidine. ATP + 5'-Phosphoribosyl-N-formylglycinamide + L-Glutamine + H2O <=> ADP + Orthophosphate + 2-(Formamido)-N1-(5'-phosphoribosyl)acetamidine + L-Glutamate (R04463, EC 6.3.5.3). Catalysed by phosphoribosylformylglycinamidine synthase subunit PurS: purS (G4G27_05055); phosphoribosylformylglycinamidine synthase subunit PurQ / glutaminase: purQ (G4G27_05050); phosphoribosylformylglycinamidine synthase subunit PurL: purL (G4G27_12215).
  1-(5-Phospho-D-ribosyl)-5-amino-4-imidazolecarboxylate <=> 1-(5'-Phosphoribosyl)-5-amino-4-(N-succinocarboxamide)-imidazole. ATP + 1-(5-Phospho-D-ribosyl)-5-amino-4-imidazolecarboxylate + L-Aspartate <=> ADP + Orthophosphate + 1-(5'-Phosphoribosyl)-5-amino-4-(N-succinocarboxamide)-imidazole (R04591, EC 6.3.2.6). Catalysed by phosphoribosylaminoimidazole-succinocarboxamide synthase: G4G27_00780.
  1-(5'-Phosphoribosyl)-5-amino-4-imidazolecarboxamide <=> 1-(5'-Phosphoribosyl)-5-formamido-4-imidazolecarboxamide. 10-Formyltetrahydrofolate + 1-(5'-Phosphoribosyl)-5-amino-4-imidazolecarboxamide <=> Tetrahydrofolate + 1-(5'-Phosphoribosyl)-5-formamido-4-imidazolecarboxamide (R04560, EC 2.1.2.3). Catalysed by phosphoribosylaminoimidazolecarboxamide formyltransferase / IMP cyclohydrolase: purH (G4G27_19350).
  1-(5'-Phosphoribosyl)-5-formamido-4-imidazolecarboxamide <=> IMP. IMP + H2O <=> 1-(5'-Phosphoribosyl)-5-formamido-4-imidazolecarboxamide (R01127, EC 3.5.4.10). Catalysed by phosphoribosylaminoimidazolecarboxamide formyltransferase / IMP cyclohydrolase: purH.
  Hydrogenobyrinate a,c diamide <=> Cob(II)yrinate a,c diamide. Hydrogenobyrinate a,c diamide + Cobalt ion + ATP + H2O <=> Cob(II)yrinate a,c diamide + Orthophosphate + ADP + H+ (R05227, EC 6.6.1.2). Catalysed by cobaltochelatase CobT: cobT (G4G27_21535).
  2-Phosphoglycolate <=> Glycolate. 2-Phosphoglycolate + H2O <=> Glycolate + Orthophosphate (R01334, EC 3.1.3.18). Catalysed by phosphoglycolate phosphatase: G4G27_11905.
  D-Glycerate <=> 3-Phospho-D-glycerate. ATP + D-Glycerate <=> ADP + 3-Phospho-D-glycerate (R01514, EC 2.7.1.31). Catalysed by D-glycerate 3-kinase: G4G27_22905.
  Malonyl-[acp] methyl ester <=> 3-Ketoglutaryl-[acp] methyl ester. Malonyl-[acp] methyl ester + Malonyl-[acyl-carrier protein] <=> 3-Ketoglutaryl-[acp] methyl ester + CO2 + Acyl-carrier protein (R10115, EC 2.3.1.179). Catalysed by 3-oxoacyl-[acyl-carrier-protein] synthase II: fabF.
  Enoylglutaryl-[acp] methyl ester <=> Glutaryl-[acp] methyl ester. Enoylglutaryl-[acp] methyl ester + NADPH + H+ <=> Glutaryl-[acp] methyl ester + NADP+ (R10118, EC 1.3.1.10). Catalysed by enoyl-[acyl-carrier protein] reductase I: fabI.
  Glutaryl-[acp] methyl ester <=> 3-Ketopimeloyl-[acp] methyl ester. Glutaryl-[acp] methyl ester + Malonyl-[acyl-carrier protein] <=> 3-Ketopimeloyl-[acp] methyl ester + CO2 + Acyl-carrier protein (R10119, EC 2.3.1.179). Catalysed by 3-oxoacyl-[acyl-carrier-protein] synthase II: fabF.
  Enoylpimeloyl-[acp] methyl ester <=> Pimeloyl-[acyl-carrier protein] methyl ester. Enoylpimeloyl-[acp] methyl ester + NADPH + H+ <=> Pimeloyl-[acyl-carrier protein] methyl ester + NADP+ (R10122, EC 1.3.1.10). Catalysed by enoyl-[acyl-carrier protein] reductase I: fabI.
  GTP <=> 2,5-Diamino-6-(5-phospho-D-ribosylamino)pyrimidin-4(3H)-one. GTP + 4 H2O <=> Formate + 2,5-Diamino-6-(5-phospho-D-ribosylamino)pyrimidin-4(3H)-one + 2 Orthophosphate (R00425, EC 3.5.4.25). Catalysed by GTP cyclohydrolase II: ribA (G4G27_19205); 3,4-dihydroxy 2-butanone 4-phosphate synthase / GTP cyclohydrolase II: ribB (G4G27_18745).
  2,5-Diamino-6-(5-phospho-D-ribosylamino)pyrimidin-4(3H)-one <=> 5-Amino-6-(5'-phosphoribosylamino)uracil. 2,5-Diamino-6-(5-phospho-D-ribosylamino)pyrimidin-4(3H)-one + H2O <=> 5-Amino-6-(5'-phosphoribosylamino)uracil + Ammonia (R03459, EC 3.5.4.26). Catalysed by diaminohydroxyphosphoribosylaminopyrimidine deaminase / 5-amino-6-(5-phosphoribosylamino)uracil reductase: ribD (G4G27_18755).
  5-Amino-6-(5'-phosphoribosylamino)uracil <=> 5-Amino-6-(5'-phospho-D-ribitylamino)uracil. 5-Amino-6-(5'-phospho-D-ribitylamino)uracil + NADP+ <=> 5-Amino-6-(5'-phosphoribosylamino)uracil + NADPH + H+ (R03458, EC 1.1.1.193). Catalysed by diaminohydroxyphosphoribosylaminopyrimidine deaminase / 5-amino-6-(5-phosphoribosylamino)uracil reductase: ribD.
  D-Ribulose 5-phosphate <=> L-3,4-Dihydroxybutan-2-one 4-phosphate. D-Ribulose 5-phosphate <=> L-3,4-Dihydroxybutan-2-one 4-phosphate + Formate (R07281, EC 4.1.99.12). Catalysed by 3,4-dihydroxy 2-butanone 4-phosphate synthase / GTP cyclohydrolase II: ribB.
  2-Polyprenyl-6-hydroxyphenol <=> 2-Polyprenyl-6-methoxyphenol. 2-Polyprenyl-6-hydroxyphenol + S-Adenosyl-L-methionine <=> 2-Polyprenyl-6-methoxyphenol + S-Adenosyl-L-homocysteine (R08769, EC 2.1.1.222). Catalysed by 2-polyprenyl-6-hydroxyphenyl methylase / 3-demethylubiquinone-9 3-methyltransferase: ubiG (G4G27_19965).
  3-Demethylubiquinol <=> Ubiquinol. S-Adenosyl-L-methionine + 3-Demethylubiquinol <=> S-Adenosyl-L-homocysteine + Ubiquinol (R12657, EC 2.1.1.64). Catalysed by 2-polyprenyl-6-hydroxyphenyl methylase / 3-demethylubiquinone-9 3-methyltransferase: ubiG.
  LL-2,6-Diaminoheptanedioate <=> meso-2,6-Diaminoheptanedioate (R02735, EC 5.1.1.7). Catalysed by diaminopimelate epimerase: dapF (G4G27_22925).
  2,3,4,5-Tetrahydrodipicolinate <=> N-Succinyl-2-L-amino-6-oxoheptanedioate. Succinyl-CoA + 2,3,4,5-Tetrahydrodipicolinate + H2O <=> CoA + N-Succinyl-2-L-amino-6-oxoheptanedioate (R04365, EC 2.3.1.117). Catalysed by 2,3,4,5-tetrahydropyridine-2,6-dicarboxylate N-succinyltransferase: dapD (G4G27_14235).
  L-Homoserine <=> O-Phospho-L-homoserine. ATP + L-Homoserine <=> ADP + O-Phospho-L-homoserine (R01771, EC 2.7.1.39). Catalysed by homoserine kinase type II: thrB (G4G27_12725).
  L-Cystathionine <=> L-Homocysteine. L-Cystathionine + H2O <=> L-Homocysteine + Ammonia + Pyruvate (R01286, EC 4.4.1.13). Catalysed by cysteine-S-conjugate beta-lyase: metC (G4G27_13575).
  L-Homocysteine <=> L-Methionine. 5-Methyltetrahydrofolate + L-Homocysteine <=> Tetrahydrofolate + L-Methionine (R00946, EC 2.1.1.13). Catalysed by 5-methyltetrahydrofolate--homocysteine methyltransferase: metH (G4G27_10765).
  trans-Cinnamate <=> cis-3-(3-Carboxyethenyl)-3,5-cyclohexadiene-1,2-diol. trans-Cinnamate + Oxygen + NADH + H+ <=> cis-3-(3-Carboxyethenyl)-3,5-cyclohexadiene-1,2-diol + NAD+ (R06783, EC 1.14.12.19). Catalysed by 3-phenylpropionate/trans-cinnamate dioxygenase ferredoxin reductase component: G4G27_11845.
  3-Oxoadipyl-CoA <=> Succinyl-CoA. Succinyl-CoA + Acetyl-CoA <=> CoA + 3-Oxoadipyl-CoA (R00829, EC 2.3.1.16). Catalysed by acetyl-CoA acyltransferase: G4G27_04545.
  L-Tryptophan <=> L-Formylkynurenine. L-Tryptophan + Oxygen <=> L-Formylkynurenine (R00678, EC 1.13.11.11). Catalysed by tryptophan 2,3-dioxygenase: kynA (G4G27_15770).
  3-Hydroxy-L-kynurenine <=> 3-Hydroxyanthranilate. 3-Hydroxy-L-kynurenine + H2O <=> 3-Hydroxyanthranilate + L-Alanine (R02668, EC 3.7.1.3). Catalysed by kynureninase: kynU (G4G27_15775).
  Quinolinate <=> Nicotinate D-ribonucleotide. Nicotinate D-ribonucleotide + Diphosphate + CO2 <=> Quinolinate + 5-Phospho-alpha-D-ribose 1-diphosphate (R03348, EC 2.4.2.19). Catalysed by nicotinate-nucleotide pyrophosphorylase (carboxylating): nadC (G4G27_12000).
  2-C-Methyl-D-erythritol 4-phosphate <=> 4-(Cytidine 5'-diphospho)-2-C-methyl-D-erythritol. 2-C-Methyl-D-erythritol 4-phosphate + CTP <=> 4-(Cytidine 5'-diphospho)-2-C-methyl-D-erythritol + Diphosphate (R05633, EC 2.7.7.60). Catalysed by 2-C-methyl-D-erythritol 4-phosphate cytidylyltransferase / 2-C-methyl-D-erythritol 2,4-cyclodiphosphate synthase: G4G27_07960.
  2-Phospho-4-(cytidine 5'-diphospho)-2-C-methyl-D-erythritol <=> 2-C-Methyl-D-erythritol 2,4-cyclodiphosphate. 2-Phospho-4-(cytidine 5'-diphospho)-2-C-methyl-D-erythritol <=> 2-C-Methyl-D-erythritol 2,4-cyclodiphosphate + CMP (R05637, EC 4.6.1.12). Catalysed by 2-C-methyl-D-erythritol 4-phosphate cytidylyltransferase / 2-C-methyl-D-erythritol 2,4-cyclodiphosphate synthase: G4G27_07960.
  2-C-Methyl-D-erythritol 2,4-cyclodiphosphate <=> 1-Hydroxy-2-methyl-2-butenyl 4-diphosphate. 2-C-Methyl-D-erythritol 2,4-cyclodiphosphate + 2 Reduced ferredoxin <=> 1-Hydroxy-2-methyl-2-butenyl 4-diphosphate + H2O + 2 Oxidized ferredoxin (R08689, EC 1.17.7.1). Catalysed by (E)-4-hydroxy-3-methylbut-2-enyl-diphosphate synthase: ispG (G4G27_20075).
  2-C-Methyl-D-erythritol 2,4-cyclodiphosphate <=> 1-Hydroxy-2-methyl-2-butenyl 4-diphosphate. 1-Hydroxy-2-methyl-2-butenyl 4-diphosphate + H2O + Oxidized flavodoxin <=> 2-C-Methyl-D-erythritol 2,4-cyclodiphosphate + Reduced flavodoxin (R10859, EC 1.17.7.3). Catalysed by (E)-4-hydroxy-3-methylbut-2-enyl-diphosphate synthase: ispG.
  N-Acetyl-L-citrulline <=> L-Citrulline. N-Acetyl-L-citrulline + H2O <=> Acetate + L-Citrulline (R09107, EC 3.5.1.16). Catalysed by acetylornithine deacetylase: argE.
  3-Methyl-2-oxobutanoic acid <=> 2-Dehydropantoate. 5,10-Methylenetetrahydrofolate + 3-Methyl-2-oxobutanoic acid + H2O <=> Tetrahydrofolate + 2-Dehydropantoate (R01226, EC 2.1.2.11). Catalysed by 3-methyl-2-oxobutanoate hydroxymethyltransferase: panB (G4G27_12255).
  Pantetheine 4'-phosphate <=> Dephospho-CoA. ATP + Pantetheine 4'-phosphate <=> Diphosphate + Dephospho-CoA (R03035, EC 2.7.7.3). Catalysed by pantetheine-phosphate adenylyltransferase: coaD (G4G27_14065).
  3-Dehydroquinate <=> 3-Dehydroshikimate. 3-Dehydroquinate <=> 3-Dehydroshikimate + H2O (R03084, EC 4.2.1.10). Catalysed by 3-dehydroquinate dehydratase II: aroQ (G4G27_12160).
  Shikimate 3-phosphate <=> 5-O-(1-Carboxyvinyl)-3-phosphoshikimate. Phosphoenolpyruvate + Shikimate 3-phosphate <=> Orthophosphate + 5-O-(1-Carboxyvinyl)-3-phosphoshikimate (R03460, EC 2.5.1.19). Catalysed by 3-phosphoshikimate 1-carboxyvinyltransferase: aroA (G4G27_01910).
  5-O-(1-Carboxyvinyl)-3-phosphoshikimate <=> Chorismate. 5-O-(1-Carboxyvinyl)-3-phosphoshikimate <=> Chorismate + Orthophosphate (R01714, EC 4.2.3.5). Catalysed by chorismate synthase: aroC (G4G27_17475).
  Acetate <=> Acetyl-CoA. ATP + Acetate + CoA <=> AMP + Diphosphate + Acetyl-CoA (R00235, EC 6.2.1.1). Catalysed by acetyl-CoA synthetase: acs (G4G27_01060).
  D-Glucose 1-phosphate <=> UDP-glucose. UTP + D-Glucose 1-phosphate <=> Diphosphate + UDP-glucose (R00289, EC 2.7.7.9). Catalysed by UTP--glucose-1-phosphate uridylyltransferase: galU (G4G27_10850).
  10-Formyltetrahydrofolate <=> 5,10-Methenyltetrahydrofolate. 5,10-Methenyltetrahydrofolate + H2O <=> 10-Formyltetrahydrofolate + H+ (R01655, EC 3.5.4.9). Catalysed by methylenetetrahydrofolate dehydrogenase (NADP+) / methenyltetrahydrofolate cyclohydrolase: folD (G4G27_09475), folD (G4G27_20280), folD (G4G27_21945).
  5,10-Methenyltetrahydrofolate <=> 5,10-Methylenetetrahydrofolate. 5,10-Methylenetetrahydrofolate + NADP+ <=> 5,10-Methenyltetrahydrofolate + NADPH (R01220, EC 1.5.1.5). Catalysed by methylenetetrahydrofolate dehydrogenase (NADP+) / methenyltetrahydrofolate cyclohydrolase: folD.
  O-Phospho-4-hydroxy-L-threonine <=> 2-Amino-3-oxo-4-phosphonooxybutyrate. O-Phospho-4-hydroxy-L-threonine + NAD+ <=> 2-Amino-3-oxo-4-phosphonooxybutyrate + NADH + H+ (R05681, EC 1.1.1.262). Catalysed by 4-hydroxythreonine-4-phosphate dehydrogenase: pdxA (G4G27_08090).
  2-Amino-3-oxo-4-phosphonooxybutyrate <=> 3-Amino-2-oxopropyl phosphate. 2-Amino-3-oxo-4-phosphonooxybutyrate <=> 3-Amino-2-oxopropyl phosphate + CO2 (R07406, EC 1.1.1.262). Catalysed by 4-hydroxythreonine-4-phosphate dehydrogenase: pdxA.
  Pyridoxine phosphate <=> Pyridoxal phosphate. Pyridoxine phosphate + Oxygen <=> Hydrogen peroxide + Pyridoxal phosphate (R00278, EC 1.4.3.5). Catalysed by pyridoxamine 5'-phosphate oxidase: pdxH (G4G27_17420).
  2-Dehydro-3-deoxy-6-phospho-D-gluconate <=> D-Glyceraldehyde 3-phosphate + Pyruvate (R05605, EC 4.1.2.14). Catalysed by 2-dehydro-3-deoxyphosphogluconate aldolase / (4S)-4-hydroxy-2-oxoglutarate aldolase: eda (G4G27_07425).
  IMP <=> Inosine. IMP + H2O <=> Inosine + Orthophosphate (R01126, EC 3.1.3.5). Catalysed by 5'/3'-nucleotidase: surE (G4G27_07645).
  AMP <=> Adenosine. AMP + H2O <=> Adenosine + Orthophosphate (R00183, EC 3.1.3.5). Catalysed by 5'/3'-nucleotidase: surE.
  Orotidine 5'-phosphate <=> UMP. Orotidine 5'-phosphate <=> UMP + CO2 (R00965, EC 4.1.1.23). Catalysed by orotidine-5'-phosphate decarboxylase: pyrF (G4G27_05880).
  L-Histidine <=> Urocanate. L-Histidine <=> Urocanate + Ammonia (R01168, EC 4.3.1.3). Catalysed by histidine ammonia-lyase: hutH (G4G27_19025).
  N-Formyl-L-glutamate <=> L-Glutamate. N-Formyl-L-glutamate + H2O <=> Formate + L-Glutamate (R00525, EC 3.5.1.68). Catalysed by N-formylglutamate deformylase: hutG (G4G27_19030).
  7,8-Diaminononanoate <=> Dethiobiotin. ATP + 7,8-Diaminononanoate + CO2 <=> ADP + Orthophosphate + Dethiobiotin (R03182, EC 6.3.3.3). Catalysed by dethiobiotin synthetase: bioD (G4G27_23190).
  Dethiobiotin <=> Biotin. Dethiobiotin + Sulfur donor + 2 S-Adenosyl-L-methionine + 2 e- + 2 H+ <=> Biotin + 2 L-Methionine + 2 5'-Deoxyadenosine (R01078, EC 2.8.1.6). Catalysed by biotin synthase: bioB (G4G27_01140).
  Chorismate <=> Anthranilate. Chorismate + Ammonia <=> Anthranilate + Pyruvate + H2O (R00985, EC 4.1.3.27). Catalysed by anthranilate synthase component I: trpE (G4G27_09915).
  Chorismate <=> Anthranilate. Chorismate + L-Glutamine <=> Anthranilate + Pyruvate + L-Glutamate (R00986, EC 4.1.3.27). Catalysed by anthranilate synthase component I: trpE.
  (2R)-3-Sulfolactate <=> 3-Sulfopyruvate. (2R)-3-Sulfolactate + NAD+ <=> 3-Sulfopyruvate + NADH + H+ (R07136, EC 1.1.1.37). Catalysed by malate dehydrogenase: mdh.
  4-Maleylacetoacetate <=> 4-Fumarylacetoacetate (R03181, EC 5.2.1.2). Catalysed by maleylacetoacetate isomerase: maiA (G4G27_19920).
  Iminoaspartate <=> Quinolinate. Quinolinate + 2 H2O + Orthophosphate <=> Iminoaspartate + Glycerone phosphate (R04292, EC 2.5.1.72). Catalysed by quinolinate synthase: nadA (G4G27_12015).
  N-Succinyl-L-glutamate 5-semialdehyde <=> N-Succinyl-L-glutamate. N-Succinyl-L-glutamate 5-semialdehyde + NAD+ + H2O <=> N-Succinyl-L-glutamate + NADH + H+ (R05049, EC 1.2.1.71). Catalysed by succinylglutamic semialdehyde dehydrogenase: astD (G4G27_05280), astD (G4G27_16285).
  GTP <=> (8S)-3',8-Cyclo-7,8-dihydroguanosine 5'-triphosphate. GTP + S-Adenosyl-L-methionine + Reduced acceptor <=> (8S)-3',8-Cyclo-7,8-dihydroguanosine 5'-triphosphate + 5'-Deoxyadenosine + L-Methionine + Acceptor (R09394, EC 4.1.99.22). Catalysed by GTP 3',8-cyclase: moaA (G4G27_08265).
  (8S)-3',8-Cyclo-7,8-dihydroguanosine 5'-triphosphate <=> Precursor Z. (8S)-3',8-Cyclo-7,8-dihydroguanosine 5'-triphosphate + H2O <=> Precursor Z + Diphosphate (R11372, EC 4.6.1.17). Catalysed by cyclic pyranopterin monophosphate synthase: moaC (G4G27_09940).
  Molybdopterin <=> Adenylated molybdopterin. ATP + Molybdopterin <=> Diphosphate + Adenylated molybdopterin (R09726, EC 2.7.7.75). Catalysed by molybdopterin adenylyltransferase: moaB (G4G27_07525).
  Uracil <=> (Z)-3-Ureidoacrylate peracid. Uracil + Reduced FMN + Oxygen <=> (Z)-3-Ureidoacrylate peracid + FMN (R09936, EC 1.14.99.46). Catalysed by pyrimidine oxygenase: rutA (G4G27_00600).
  (Z)-3-Ureidoacrylate peracid <=> (Z)-3-Peroxyaminoacrylate. (Z)-3-Ureidoacrylate peracid + H2O <=> (Z)-3-Peroxyaminoacrylate + Carbamate (R09947, EC 3.5.1.110). Catalysed by ureidoacrylate peracid hydrolase: rutB (G4G27_00585).
  Aminoacrylate <=> 3-Oxopropanoate. Aminoacrylate + H2O <=> 3-Oxopropanoate + Ammonia (R09983, EC 3.5.1.-). Catalysed by aminoacrylate hydrolase: rutD (G4G27_00595).
  8-Amino-7-(carboxyamino)nonanoate <=> Dethiobiotin. 8-Amino-7-(carboxyamino)nonanoate + ATP <=> Dethiobiotin + ADP + Orthophosphate (R12934, EC 6.3.3.3). Catalysed by dethiobiotin synthetase: bioD.
  dTDP-glucose <=> dTDP-4-oxo-6-deoxy-D-glucose. dTDP-glucose <=> dTDP-4-oxo-6-deoxy-D-glucose + H2O (R06513, EC 4.2.1.46). Catalysed by dTDP-glucose 4,6-dehydratase: rfbB (G4G27_10840).
  ADP <=> ATP. ATP + NDP <=> ADP + Nucleoside triphosphate (R00331, EC 2.7.4.6). Catalysed by nucleoside-diphosphate kinase: ndk.
  UDP <=> UTP. ATP + UDP <=> ADP + UTP (R00156, EC 2.7.4.6). Catalysed by nucleoside-diphosphate kinase: ndk.
  CTP <=> CDP. ATP + CDP <=> ADP + CTP (R00570, EC 2.7.4.6). Catalysed by nucleoside-diphosphate kinase: ndk.
  UDP-alpha-D-galactose <=> UDP-glucose. UDP-glucose <=> UDP-alpha-D-galactose (R00291, EC 5.1.3.2). Catalysed by UDP-glucose 4-epimerase: galE (G4G27_16440).
  cis-4-Hydroxy-D-proline <=> 1-Pyrroline-4-hydroxy-2-carboxylate. cis-4-Hydroxy-D-proline + Acceptor <=> 1-Pyrroline-4-hydroxy-2-carboxylate + Reduced acceptor (R11428, EC 1.5.99.-). Catalysed by D-hydroxyproline dehydrogenase: G4G27_22455.
  GMP <=> Guanosine. GMP + H2O <=> Guanosine + Orthophosphate (R01227, EC 3.1.3.5). Catalysed by 5'/3'-nucleotidase: surE.
  4-Amino-5-hydroxymethyl-2-methylpyrimidine diphosphate + 4-Methyl-5-(2-phosphooxyethyl)thiazole <=> Thiamin monophosphate. 4-Amino-5-hydroxymethyl-2-methylpyrimidine diphosphate + 4-Methyl-5-(2-phosphooxyethyl)thiazole <=> Diphosphate + Thiamin monophosphate (R03223, EC 2.5.1.3). Catalysed by thiamine-phosphate pyrophosphorylase: thiE.
  delta-Carotene <=> alpha-Carotene (R06962, EC 5.5.1.19). Catalysed by lycopene beta-cyclase: crtY.

Name of this pathway: Metabolic pathways - Sphingomonas sp. So64.6b
KEGG pathway spso01100
